One subsystem of AGORA2 Bifidobacterium longum subsp longum CMCC P0001, a genome-scale metabolic model of Bifidobacterium longum subsp longum CMCC P0001, version 2.01: 3 reactions and 1 gene.

1. Dimethylallyltranstransferase, EC 2.5.1.1
   Dimethylallyl diphosphate + Isopentenyl diphosphate → Geranyl diphosphate + Diphosphate  (cytosol)
   Genes: unknown genes and F778_RS0104955

2. Geranyltranstransferase, EC 2.5.1.10
   Geranyl diphosphate + Isopentenyl diphosphate → Farnesyl diphosphate + Diphosphate  (cytosol)
   Genes: unknown genes and F778_RS0104955 and unknown gene

3. Farnesyltranstransferase, EC 2.5.1.29
   Farnesyl diphosphate + Isopentenyl diphosphate → 2-trans,6-trans,10-trans-geranylgeranyl diphosphate(3-) + Diphosphate  (cytosol)
   Genes: F778_RS0104955

Subsystem: Cholesterol metabolism